One subsystem of model_cameo (sulheim/iKS1317), a genome-scale metabolic model of Streptomyces coelicolor A3(2): 19 reactions and 18 genes.
The model file names no subsystems; reactions are grouped by the subsystem or pathway that their identifiers have in BiGG, VMH, KEGG or MetaCyc, so a group may be only a fragment of its pathway.

1. O-acetylhomoserine (thiol)-lyase, EC 2.5.1.49
   Hydrogen sulfide + O-Acetyl-L-homoserine ⇌ Acetate + H+ + L-Homocysteine  (cytoplasm)
   Genes: SCO1294 or SCO4958

2. cystathionine gamma-synthase, EC 2.5.1.48
   L-Cysteine + O-Acetyl-L-homoserine ⇌ L-Cystathionine + Acetate + H+  (cytoplasm)
   Genes: SCO1294 or SCO4958

3. cystathionine g-lyase, EC 4.4.1.1
   H2O + L-Cystathionine → 2-Oxobutanoate + Ammonium + L-Cysteine  (cytoplasm)
   Genes: SCO3920

4. O-succinylhomoserine lyase (L-cysteine), EC 2.5.1.48
   O-Succinyl-L-homoserine + L-Cysteine → Succinate + H+ + L-Cystathionine  (cytoplasm)
   Genes: SCO1294 or SCO4958

5. cystathionine b-lyase, EC 4.4.1.8
   H2O + L-Cystathionine → Ammonium + Pyruvate + L-Homocysteine  (cytoplasm)
   Genes: SCO0435 or SCO0731

6. cystathionine beta-synthase, EC 4.2.1.22
   L-Homocysteine + L-Serine → H2O + L-Cystathionine  (cytoplasm)
   Genes: SCO3077

7. adenosylhomocysteinase, EC 3.3.1.1
   H2O + S-Adenosyl-L-homocysteine ⇌ L-Homocysteine + Adenosine  (cytoplasm)
   Genes: SCO3023

8. homocysteine S-methyltransferase, EC 2.1.1, 2.1.1.10
   S-Adenosyl-L-methionine + L-Homocysteine → S-Adenosyl-L-homocysteine + H+ + L-Methionine  (cytoplasm)
   Genes: SCO6137

9. S-adenosyl-L-methionine:DNA (cytosine-5-)-methyltransferase, EC 2.1.1.37
   DNA cytosine + S-Adenosyl-L-methionine ⇌ S-Adenosyl-L-homocysteine + H+ + DNA 5-methylcytosine  (cytoplasm)
   Genes: SCO6844

10. methionine adenosyltransferase, EC 2.5.1.6
   H2O + ATP + L-Methionine → Phosphate + Diphosphate + S-Adenosyl-L-methionine  (cytoplasm)
   Genes: SCO1476

11. methionine oxidation (spontaneous)
   L-Methionine + Hydrogen peroxide → L-Methionine Sulfoxide + H2O  (cytoplasm)
   Genes: none (spontaneous)

12. L-methionine-S-oxide reductase, EC 1.8.4.13, 1.8.4.14
   L-Methionine Sulfoxide + Reduced thioredoxin → H2O + Oxidized thioredoxin + L-Methionine  (cytoplasm)
   Genes: SCO4956 and (SCO0885 or SCO3889 or SCO5419 or SCO5438)

13. methionine oxidation 2 (spontaneous)
   L-Methionine + Hydrogen peroxide → L-methionine-R-sulfoxide + H2O  (cytoplasm)
   Genes: none (spontaneous)

14. L-methionine-R-sulfoxide reductase, EC 1.8.4.14
   L-methionine-R-sulfoxide + Reduced thioredoxin → H2O + Oxidized thioredoxin + L-Methionine  (cytoplasm)
   Genes: SCO6061 and (SCO0885 or SCO3889 or SCO5419 or SCO5438)

15. methionine synthase, EC 2.1.1.13
   5-Methyltetrahydrofolate + L-Homocysteine → H+ + L-Methionine + 5,6,7,8-Tetrahydrofolate  (cytoplasm)
   Genes: SCO1657

16. 5-methyltetrahydropteroyltriglutamate-homocysteine S-methyltransferase, EC 2.1.1.14
   L-Homocysteine + 5-Methyltetrahydropteroyltri-L-glutamate → Tetrahydropteroyltri-L-glutamate + L-Methionine  (cytoplasm)
   Genes: SCO0985

17. homoserine O-succinyltransferase, EC 2.3.1.46
   Succinyl-CoA + L-Homoserine → CoA + O-Succinyl-L-homoserine  (cytoplasm)

18. O-succinylhomoserine lyase (H2S), EC 2.5.1.-, 2.5.1.48
   O-Succinyl-L-homoserine + Hydrogen sulfide → Succinate + L-Homocysteine + H+  (cytoplasm)
   Genes: SCO1294 or SCO4958

19. O-succinylhomoserine lyase (elimination), EC 2.5.1.48, 4.2.99.9, 4.3.1
   H2O + O-Succinyl-L-homoserine → Succinate + Ammonium + 2-Oxobutanoate + H+  (cytoplasm)
   Genes: SCO1294 or SCO4958

Genes: SCO3920, SCO3077, SCO3023, SCO1294, SCO4958, SCO0435, SCO0731, SCO6137, SCO1476, SCO1657, SCO4956, SCO0885, SCO3889, SCO5419, SCO5438, SCO6061, SCO0985, SCO6844

Subsystem: Methionine Metabolism